Cardiolipin Biosynthesis CL(i-12:0/i-21:0/a-15:0/i-13:0)[rac] (SMP0483949)

Organism: Homo sapiens
Category: Metabolite Pathway / Metabolic

Description:
Cardiolipin (CL) is an important component of the inner mitochondrial membrane where it constitutes about 20% of the total lipid composition. It is essential for the optimal function of numerous enzymes that are involved in mitochondrial energy metabolism (Wikipedia). Cardiolipin biosynthesis occurs mainly in the mitochondria, but there also exists an alternative synthesis route for CDP-diacylglycerol that takes place in the endoplasmic reticulum. This second route may supplement this pathway. All membrane-localized enzymes are coloured dark green in the image. First, dihydroxyacetone phosphate (or glycerone phosphate) from glycolysis is used by the cytosolic enzyme glycerol-3-phosphate dehydrogenase [NAD(+)] to synthesize sn-glycerol 3-phosphate. Second, the mitochondrial outer membrane enzyme glycerol-3-phosphate acyltransferase esterifies an acyl-group to the sn-1 position of sn-glycerol 3-phosphate to form 1-acyl-sn-glycerol 3-phosphate (lysophosphatidic acid or LPA). Third, the enzyme 1-acyl-sn-glycerol-3-phosphate acyltransferase converts LPA into phosphatidic acid (PA or 1,2-diacyl-sn-glycerol 3-phosphate) by esterifying an acyl-group to the sn-2 position of the glycerol backbone. PA is then transferred to the inner mitochondrial membrane to continue cardiolipin synthesis. Fourth, magnesium-dependent phosphatidate cytidylyltransferase catalyzes the conversion of PA into CDP-diacylglycerol. Fifth, CDP-diacylglycerol--glycerol-3-phosphate 3-phosphatidyltransferase synthesizes phosphatidylglycerophosphate (PGP). Sixth, phosphatidylglycerophosphatase and protein-tyrosine phosphatase dephosphorylates PGP to form phosphatidylglycerol (PG). Last, cardiolipin synthase catalyzes the synthesis of cardiolipin by transferring a phosphatidyl group from a second CDP-diacylglycerol to PG. It requires a divalent metal cation cofactor.

Proteins:
Glycerol-3-phosphate dehydrogenase [NAD(+)], cytoplasmic (GPD1, P21695); 1-Acyl-sn-glycerol-3-phosphate acyltransferase epsilon (AGPAT5, Q9NUQ2); Phosphatidate cytidylyltransferase 2 (CDS2, O95674); CDP-diacylglycerol--glycerol-3-phosphate 3-phosphatidyltransferase, mitochondrial (PGS1, Q32NB8); Phosphatidylglycerophosphatase and protein-tyrosine phosphatase 1 (PTPMT1, Q8WUK0); Cardiolipin synthase (CRLS1, Q9UJA2); Glycerol-3-phosphate acyltransferase

Genes in the diagram:
GPAM

Metabolites:
CDP-DG(a-15:0/i-13:0); CDP-DG(i-12:0/i-21:0); Coenzyme A; Cytidine monophosphate; Cytidine triphosphate; Dihydroxyacetone phosphate; Glycerol 3-phosphate; Hydrogen Ion; Isododecanoyl-CoA; Isoheneicosanoyl-CoA; LysoPA(i-12:0/0:0); NAD; NADH; PA(i-12:0/i-21:0); PG(16:0/16:0); PGP(i-12:0/i-21:0); Phosphate; Pyrophosphate; Water

Reactions among these elements:
1. Dihydroxyacetone phosphate + NADH => Glycerol 3-phosphate + NAD; catalysed by Glycerol-3-phosphate dehydrogenase [NAD(+)], cytoplasmic (GPD1)
2. Isododecanoyl-CoA + Glycerol 3-phosphate => Coenzyme A + LysoPA(i-12:0/0:0); catalysed by Glycerol-3-phosphate acyltransferase (GPAM)
3. LysoPA(i-12:0/0:0) + Isoheneicosanoyl-CoA => PA(i-12:0/i-21:0) + Coenzyme A; catalysed by 1-Acyl-sn-glycerol-3-phosphate acyltransferase epsilon (AGPAT5)
4. Cytidine triphosphate + PA(i-12:0/i-21:0) => Pyrophosphate + CDP-DG(i-12:0/i-21:0); catalysed by Phosphatidate cytidylyltransferase 2 (CDS2)
5. CDP-DG(i-12:0/i-21:0) + Glycerol 3-phosphate => PGP(i-12:0/i-21:0) + Cytidine monophosphate; catalysed by CDP-diacylglycerol--glycerol-3-phosphate 3-phosphatidyltransferase, mitochondrial (PGS1)

References:
PMID 16678169, PMID 21173190, PMID 22409430, PMID 18238778, PMID 24549054, PMID 7772607, PMID 14702039, PMID 17974005